A KEGG organism pathway
Organism: Curtobacterium sp. SGAir0471 (Prokaryotes > Bacteria > Actinomycetota > Curtobacterium)
The steps and any description are KEGG's general ones. This genome's genes are matched to them by orthology.

Genes:
C1N91_09190: undecaprenyl-phosphate alpha-N-acetylglucosaminyl 1-phosphate transferase [K02851; EC 2.7.8.33, 2.7.8.35]

Name of this pathway: O-Antigen repeat unit biosynthesis - Curtobacterium sp. SGAir0471
KEGG pathway cug00542
Class: Metabolism > Glycan biosynthesis and metabolism
